Gut microbiome atlas model msp_0630: Pentose phosphate pathway
Organism: [Eubacterium] sp. CAG:161 (metagenomic species pangenome msp_0630)
13 reactions.
The model file names no subsystems; reactions are grouped by the subsystem or pathway that their identifiers have in BiGG, VMH, KEGG or MetaCyc, so a group may be only a fragment of its pathway.

1. ATP:D-ribose 5-phosphotransferase, EC 2.7.1.15
   ATP + D-Ribose => ADP + ribose-5-phosphate  (cytosol)

2. ATP:D-ribose-5-phosphate pyrophosphotransferase, EC 2.7.6.1
   ATP + ribose-5-phosphate => AMP + PRPP  (cytosol)

3. D-Ribose-5-phosphate ketol-isomerase, EC 5.3.1.6
   ribose-5-phosphate <=> D-Ribulose5-phosphate  (cytosol)

4. D-Ribulose-5-phosphate 3-epimerase, EC 5.1.3.1
   D-Ribulose5-phosphate <=> D-Xylulose5-phosphate  (cytosol)

5. D-Ribose 1,5-phosphomutase, EC 5.4.2.2, 5.4.2.7
   Ribose 1-phosphate <=> ribose-5-phosphate  (cytosol)

6. D-Glucono-1,5-lactone lactonohydrolase, EC 3.1.1.17
   H2O + Gluconolactone => H+ + GLCN  (cytosol)

7. D-gluconate:NADP+ oxidoreductase, EC 1.1.1.215
   NADPH + H+ + 2-Dehydro-D-gluconate => NADP + GLCN  (cytosol)

8. 2-Deoxy-D-ribose 1-phosphate 1,5-phosphomutase, EC 5.4.2.7
   deoxyribose-1-phosphate <=> deoxyribose-5-phosphate  (cytosol)

9. 2-Deoxy-D-ribose-5-phosphate acetaldehyde-lyase, EC 4.1.2.4
   deoxyribose-5-phosphate <=> Acetaldehyde + Glyceraldehyde3-phosphate  (cytosol)

10. Sedoheptulose-7-phosphate:D-glyceraldehyde-3-phosphate, EC 2.2.1.1
   Glyceraldehyde3-phosphate + Sedoheptulose7-phosphate => ribose-5-phosphate + D-Xylulose5-phosphate  (cytosol)

11. Sedoheptulose-7-phosphate:D-glyceraldehyde-3-phosphate, EC 2.2.1.2
   Glyceraldehyde3-phosphate + Sedoheptulose7-phosphate <=> D-fructose-6-phosphate + D-Erythrose4-phosphate  (cytosol)

12. Deoxyribokinase, EC 2.7.1.15
   ADP + deoxyribose-5-phosphate <=> ATP + Thyminose  (cytosol)

13. glycerate kinase, EC 2.7.1.31
   ATP + Glycerate => ADP + 2-Phospho-D-glycerate  (cytosol)